# Fructose and mannose metabolism - Rhizobium sp. 32-5/1
KEGG pathway rhio00051
Organism: Rhizobium sp. 32-5/1 (Prokaryotes > Bacteria > Alphaproteobacteria > Rhizobium)
Genes are placed on KEGG's reference pathway by orthology. The organism may not use every step.
Only part of this genome's gene assignments is listed here.
Class: Metabolism > Carbohydrate metabolism

## Reactions
  D-Glyceraldehyde 3-phosphate <=> Glycerone phosphate (R01015, EC 5.3.1.1). Catalysed by triosephosphate isomerase (TIM): tpiA (P6U16_02135).
